Path2Models BMID000000141364: Chloroalkane and chloroalkene degradation
Organism: Corynebacterium diphtheriae (strain 31A)
2 reactions and 2 genes.
The model assigns no subsystems; reactions are grouped by the KEGG pathway of their KEGG reaction, so a group may be only a fragment of its pathway. Arrows are two-way because the pipeline did not curate directions.

1. trans-3-Chloro-2-propene-1-ol:NAD+ oxidoreductase, EC 1.1.1.1
   H(+) + NADH(2-) + trans-3-Chloroallyl aldehyde ⇌ 3-chloroprop-2-en-1-ol + NAD(+)  (intracellular)
   Genes: CD31A_2129 or CD31A_2139
   KEGG R05233

2. cis-3-chloro-2-propene-1-ol:NAD+ oxidoreductase, EC 1.1.1.1
   H(+) + NADH(2-) + cis-3-Chloroallyl aldehyde ⇌ cis-3-chloroprop-2-en-1-ol + NAD(+)  (intracellular)
   Genes: CD31A_2129 or CD31A_2139
   KEGG R05234

Genes: CD31A_2129, CD31A_2139